omega-hydroxylation of caprate and laurate in an organism or community that the file does not name
Subsystem of complete metabolite info (LewisLabUCSD/celegans_reconciliation), a genome-scale metabolic model of an organism or community that the file does not name. It holds 4 reactions and 3 genes.

reaction | equation | compartment | EC | gene rule | PMID
decanoyl-CoA hydrolase | h_i [cytosol] + Decanoyl-ACP (n-C10:0ACP) [extracellular space] <-> Guanine [mitochondrion] + CO2 [nucleus] + Trans-Dec-2-enoyl-CoA [nucleus] | several | 3.1.2.2 | (W03D8.8) or (K05B2.4) or (T05E7.1) | -
RXN_11325_c | Trans-Octadec-2-enoyl-CoA [nucleus] + NAD+ [extracellular space] + Trans-Dec-2-enoyl-CoA [nucleus] -> Octadecenoyl-CoA (n-C18:1CoA) [cytosol] + NADH [cytosol] | several | - | - | -
ω-hydroxydecanoate dehydrogenase | Octadecenoyl-CoA (n-C18:1CoA) [cytosol] + N4 Acetylaminobutanal [cytosol] -> Orotidine 5'-phosphate [cytosol] + Guanine [mitochondrion] + Nicotinate [extracellular space] | several | 1.1.1.66 | - | -
lauroyl-CoA hydrolase | h_i [cytosol] + Dodecanoyl-ACP (n-C12:0ACP) [extracellular space] <-> Guanine [mitochondrion] + CO2 [nucleus] + Trans-Dodec-2-enoyl-CoA [nucleus] | several | 3.1.2.2 | (W03D8.8) or (K05B2.4) or (T05E7.1) | -

Genes: W03D8.8, K05B2.4, T05E7.1